2,4-dinitrotoluene degradation in Megasphaera sp. MJR8396C
Subsystem of 2775506928_genes (wtscott31/megasphaera-mjr8396c-gem), a genome-scale metabolic model of Megasphaera sp. MJR8396C. It holds 3 reactions and 1 gene.

- NAD + CoA + 3-Oxo-2-methylpropanoate → CO2 + NADH + Propionyl-CoA in the cytosol. 2-Methyl-3-oxopropanoate:NAD+ oxidoreductase (CoA-propanoylating) (EC 1.2.1.27), encoded by 2776383028.
- H2O + NAD + CoA + 3-Oxo-2-methylpropanoate → H+ + NADH + H2CO3 + Propionyl-CoA in the cytosol. 3-Oxopropanoate:NAD+ oxidoreductase (decarboxylating, CoA-acetylating) (EC 1.2.1.27), encoded by 2776383028.
- NAD + CoA + (2S)-2-methyl-3-oxopropanoate → CO2 + NADH + Propionyl-CoA in the cytosol. (S)-Methylmalonate semialdehyde:NAD+ oxidoreductase (CoA-propanoylating) (EC 1.2.1.27), encoded by 2776383028.